Carbon fixation in photosynthetic organisms in an organism or community that the file does not name
Subsystem of Prokaryote_Universal (emmamglass/reconstructor), a genome-scale metabolic model of an organism or community that the file does not name. It holds 19 reactions.
The model file names no subsystems; reactions are grouped by the subsystem or pathway that their identifiers have in BiGG, VMH, KEGG or MetaCyc, so a group may be only a fragment of its pathway.

reaction | equation | compartment | EC | gene rule | PMID
rxn00548_c: D-Fructose-6-Phosphate D-Erythrose-4-Phosphate-Lyase (Adding Phosphate; Acetyl-Phosphate-Forming) | Phosphate + D-fructose-6-phosphate => H2O + Acetylphosphate + D-Erythrose4-phosphate | cytosol | 4.1.2.22 | - | -
rxn00785_c: D-Fructose 6-Phosphate:D-Glyceraldehyde-3-Phosphate Glycolaldehyde Transferase | D-fructose-6-phosphate + Glyceraldehyde3-phosphate <=> D-Xylulose5-phosphate + D-Erythrose4-phosphate | cytosol | 2.2.1.1 | - | -
rxn31366_c: Transketolase, Putative | D-fructose-6-phosphate + Glyceraldehyde3-phosphate <=> D-Xylulose5-phosphate + D-Erythrose4-phosphate | cytosol | 2.2.1.1 | - | -
rxn01334_c: Sedoheptulose 1,7-bisphosphate D-glyceraldehyde-3-phosphate-lyase | Sedoheptulose 1,7-bisphosphate <=> Glycerone-phosphate + D-Erythrose4-phosphate | cytosol | 4.1.2.-, 4.1.2.13 | - | -
rxn28981_c: SEDOBISALDOL-RXN | Glycerone-phosphate + D-Erythrose4-phosphate <=> Sedoheptulose 1,7-bisphosphate | cytosol | 4.1.2.-, 4.1.2.13 | - | -
rxn01345_c: Sedoheptulose 1,7-bisphosphate 1-phosphohydrolase | H2O + Sedoheptulose 1,7-bisphosphate => Phosphate + Sedoheptulose7-phosphate | cytosol | 3.1.3.11, 3.1.3.37 | - | -
rxn01344_c: ATP:sedoheptulose 7-phosphate | ATP + Volemulose <=> ADP + H+ + Sedoheptulose7-phosphate | cytosol | 2.7.1.14 | - | -
rxn15272_c: ATP:sedoheptulose 7-phosphate | ATP + beta-D-Sedoheptulose <=> ADP + H+ + Sedoheptulose7-phosphate | cytosol | 2.7.1.14 | - | -
rxn28982_c: Sedoheptulose-Bisphosphatase | H2O + Sedoheptulose 1,7-bisphosphate => Phosphate + Sedoheptulose7-phosphate | cytosol | 3.1.3.11, 3.1.3.37 | - | -
rxn31076_c: SBPase | H2O + Sedoheptulose 1,7-bisphosphate => Phosphate + Sedoheptulose7-phosphate | cytosol | 3.1.3.11, 3.1.3.37 | - | -
rxn31868_c: Sedoheptulose 1,7-Bisphosphate D-Glyceraldehyde-3-Phosphate-Lyase | Glycerone-phosphate + D-Erythrose4-phosphate <=> Sedoheptulose 1,7-bisphosphate | cytosol | 4.1.2.-, 4.1.2.13 | - | -
rxn33873_c: Sedoheptulose-Bisphosphatase | H2O + Sedoheptulose 1,7-bisphosphate => Phosphate + Sedoheptulose7-phosphate | cytosol | 3.1.3.11, 3.1.3.37 | - | -
rxn01111_c: ATP:D-ribulose-5-phosphate 1-phosphotransferase | ATP + D-Ribulose5-phosphate <=> ADP + H+ + D-Ribulose 1,5-bisphosphate | cytosol | 2.7.1.19 | - | -
rxn00018_c: 3-Phospho-D-Glycerate Carboxy-Lyase (Dimerizing; D-Ribulose-1,5-Bisphosphate-Forming) | H2O + CO2 + D-Ribulose 1,5-bisphosphate <=> 2 H+ + 2 3-Phosphoglycerate | cytosol | 4.1.1.39 | - | -
rxn20788_c: Ribulose Diphosphate Carboxylase/Oxygenase | 2 H+ + 2 3-Phosphoglycerate <=> H2O + CO2 + D-Ribulose 1,5-bisphosphate | cytosol | 4.1.1.39 | - | -
rxn28078_c: 5-phosphoribulose kinase | ATP + D-Ribulose5-phosphate <=> ADP + H+ + D-Ribulose 1,5-bisphosphate | cytosol | 2.7.1.19 | - | -
rxn38263_c: 5-phosphoribulose kinase | ATP + D-Ribulose5-phosphate <=> ADP + H+ + D-Ribulose 1,5-bisphosphate | cytosol | 2.7.1.19 | - | -
rxn38286_c: 3-phospho-D-glycerate carboxy-lyase (dimerizing) | H2O + CO2 + D-Ribulose 1,5-bisphosphate <=> 2 H+ + 2 3-Phosphoglycerate | cytosol | 4.1.1.39 | - | -
rxn15060_c: D-fructose-6-phosphate D-erythrose-4-phosphate-lyase (adding phosphate, acetyl-phosphate-forming) | Phosphate + 6-O-phosphonato-beta-D-fructofuranose => H2O + Acetylphosphate + D-Erythrose4-phosphate | cytosol | 4.1.2.22 | - | -